Sphingolipid metabolism in Escherichia coli KTE62
Subsystem of AGORA2 Escherichia coli KTE62, a genome-scale metabolic model of Escherichia coli KTE62, version 2.01. It holds 13 reactions and 8 genes.

1. N-Acetyl-D-galactosaminyl-(N-acetylneuraminyl)-D-galactosyl-D-glucosylceramide Hydrolase (AGAGGCERH)
   N-Acetyl-D-galactosaminyl-1,4-beta-N-acetylneuraminyl-2,3-alpha-D- galactosyl-1,4-beta-D-glucosylceramide + H2O <-> N-acetylneuraminate + GA2  (cytosol)
   Genes: WP_000871492.1

2. (N-Acetylneuraminyl)-D-galactosyl-D-glucosylceramide hydrolase (DGALGCH)
   beta-D-Galactosyl-1,4-beta-D-glucosylceramide + N-acetylneuraminate <-> alpha-N-acetylneuraminosyl-(2->3)-beta-D-galactosyl-(1->4)-beta-D-glucosylceramide(1-) + H2O  (cytosol)
   Genes: WP_000871492.1

3. beta-D-Galactosyl-1,4-beta-D-glucosylceramide galactohydrolase (BGBGCGH)
   beta-D-Galactosyl-1,4-beta-D-glucosylceramide + H2O <-> D-Galactose + D-glucosyl-N-acylsphingosine  (cytosol)
   Genes: A1SW_RS19290 or WP_000177872.1

4. beta-D-Galactosyl-1,4-beta-D-glucosylceramide galactohydrolase (BGSLGCGH)
   beta-D-Galactosyl-1,4-beta-D-glucosylceramide + H2O <-> beta D-Galactose + D-glucosyl-N-acylsphingosine  (cytosol)
   Genes: A1SW_RS19290 or WP_000177872.1

5. Phosphatidate Phosphatase (HMR_0767), EC 3.1.3.4
   ceramide 1-phosphate(2-) + H2O -> N-acylsphingosine + phosphate  (cytosol)
   Genes: WP_001298457.1

6. Sphingomyelin Synthase (Homo Sapiens) (SMS)
   N-acylsphingosine + Phosphatidylcholine -> diglyceride + sphingomyelin betaine  (cytosol)
   Genes: WP_000461633.1
   MetaNetX MNXR104453

7. Sphingomyelin Phosphodiesterase (HMR_0795), EC 3.1.4.12
   H2O + sphingomyelin betaine -> choline phosphate(1-) + N-acylsphingosine + H+  (cytosol)
   Genes: A1SW_RS22300

8. S-Adenosyl-L-Methionine:Phosphodimethylethanolamine N-Methyltransferase (r0789), EC 2.1.1.103
   Phosphodimethylethanolamine + S-Adenosyl-L-methionine <-> S-Adenosyl-L-homocysteine + choline phosphate(1-)  (cytosol)
   Genes: WP_000139096.1
   KEGG R06869; MetaNetX MNXR105386

9. S-Adenosyl-L-Methionine:Methylethanolamine Phosphate N-Methyltransferase (r0788), EC 2.1.1.103
   N-methylethanolaminium phosphate(1-) + S-Adenosyl-L-methionine <-> Phosphodimethylethanolamine + S-Adenosyl-L-homocysteine + 2 H+  (cytosol)
   Genes: WP_000139096.1
   KEGG R06868; MetaNetX MNXR105385

10. Phosphatidate Phosphatase (HMR_0775), EC 3.1.3.4
   H2O + sphingosine 1-phosphate(1-) -> phosphate + sphingosine(1+)  (cytosol)
   Genes: WP_001298457.1

11. Sialidase, Cytosol (Neu2) (NEU21)
   N-acetylneuraminosyl-D-galactosyl-N-acetyl-D-galactosaminyl-(N-acetylneuraminosyl)-D-galactosyl-D-glucosylceramide dianion + H2O -> N-acetylneuraminate + ganglioside GM1  (cytosol)
   Genes: WP_000871492.1

12. Serine C-Palmitoyltransferase (SERPT), EC 2.3.1.50
   H+ + Palmitoyl-CoA (n-C16:0CoA) + L-serine -> (2S)-1-hydroxy-3-oxooctadecan-2-aminium + CO2 + CoA  (cytosol)
   Genes: WP_000184865.1
   KEGG R01281; MetaNetX MNXR104347

13. 3-Sn-Phosphatidate Phosphohydrolase Sphingolipid Metabolism (r0787), EC 3.1.3.4
   H2O + (2S,3R)-2-azaniumyl-3-hydroxyoctadecyl phosphate -> phosphate + sphinganine(1+)  (cytosol)
   Genes: WP_001298457.1

Genes: WP_000871492.1, A1SW_RS19290, WP_000177872.1, WP_001298457.1, A1SW_RS22300, WP_000184865.1, WP_000461633.1, WP_000139096.1